Cell Envelope Biosynthesis in an organism or community that the file does not name
Subsystem of OcolligataOC4 (maureencarey/paradigm), a genome-scale metabolic model of an organism or community that the file does not name. It holds 28 reactions and 8 genes.
The model file names no subsystems; reactions are grouped by the subsystem or pathway that their identifiers have in BiGG, VMH, KEGG or MetaCyc, so a group may be only a fragment of its pathway.

1. 3-oxoacyl-[acyl-carrier-protein] reductase (n-C12:0) (3OAR120), EC 2.3.1.-, 2.3.1.86, 2.3.1.85, 1.1.1.100
   3-Oxododecanoyl-[acyl-carrier protein] + H+ + NADPH -> (R)-3-Hydroxydodecanoyl-[acyl-carrier protein] + NADP+  (cytosol)
   Genes: M896_050480-t26_1-p1 or M896_091150-t26_1-p1

2. 3-oxoacyl-[acyl-carrier-protein] reductase (n-C14:1) (3OAR141), EC 1.1.1.100
   3-oxo-cis-myristol-7-eoyl-[acyl-carrier protein] + H+ + NADPH -> (R)-3-hydroxy-cis-myristol-7-eoyl-[acyl-carrier protein] + NADP+  (cytosol)
   Genes: M896_050480-t26_1-p1 or M896_091150-t26_1-p1

3. 3-oxoacyl-[acyl-carrier-protein] reductase (n-C16:1) (3OAR161), EC 1.1.1.100
   3-oxo-cis-palm-9-eoyl-[acyl-carrier protein] + H+ + NADPH -> (R)-3-hydroxy-cis-palm-9-eoyl-[acyl-carrier protein] + NADP+  (cytosol)
   Genes: M896_050480-t26_1-p1 or M896_091150-t26_1-p1

4. Acyl-[acyl-carrier-protein] synthetase  (n-C18:1) (AACPS5)
   Acyl carrier protein + ATP + Octadecenoate (n-C18:1) -> AMP + Cis-octadec-11-enoyl-[acyl-carrier protein] (n-C18:1) + Diphosphate  (cytosol)
   Genes: M896_050830-t26_1-p1

5. Acyl-[acyl-carrier-protein] synthetase  (n-C18:0) (AACPS6), EC 6.2.1.20
   Acyl carrier protein + ATP + Octadecanoate (n-C18:0) -> AMP + Octadecanoyl-ACP (n-C18:0ACP) + Diphosphate  (cytosol)
   Genes: M896_050830-t26_1-p1

6. Acyl-[acyl-carrier-protein] synthetase  (n-C8:0) (AACPS9), EC 6.2.1.
   Acyl carrier protein + ATP + Octanoate (n-C8:0) -> AMP + Octanoyl-ACP (n-C8:0ACP) + Diphosphate  (cytosol)
   Genes: M896_050830-t26_1-p1

7. Glucosamine-1-phosphate N-acetyltransferase (G1PACT), EC 2.3.1.157, 2.3.1.4
   Acetyl-CoA + D-Glucosamine 1-phosphate -> N-Acetyl-D-glucosamine 1-phosphate + CoA + H+  (cytosol)
   Genes: M896_120560-t26_1-p1

8. UDP-N-acetylglucosamine diphosphorylase (UAGDP), EC 2.7.7.23
   N-Acetyl-D-glucosamine 1-phosphate + H+ + UTP -> Diphosphate + UDP-N-acetyl-D-glucosamine  (cytosol)
   Genes: M896_120560-t26_1-p1 or M896_121670-t26_1-p1

9. Mannose-1-phosphate guanylyltransferase (GDP) (MAN1PT2), EC 2.7.7.22
   GDP + H+ + D-Mannose 1-phosphate -> GDP-D-mannose + Phosphate  (cytosol)
   Genes: M896_120560-t26_1-p1

10. 3-oxoacyl-[acyl-carrier-protein] reductase (n-C14:0) (3OAR140), EC 2.3.1.-, 2.3.1.86, 2.3.1.85, 1.1.1.100
   3-Oxotetradecanoyl-[acyl-carrier protein] + H+ + NADPH -> (R)-3-Hydroxytetradecanoyl-[acyl-carrier protein] + NADP+  (cytosol)
   Genes: M896_050480-t26_1-p1 or M896_091150-t26_1-p1

11. 3-oxoacyl-[acyl-carrier-protein] reductase (n-C8:0) (3OAR80), EC 2.3.1.-, 2.3.1.86, 2.3.1.85, 1.1.1.100
   3-Oxooctanoyl-[acyl-carrier protein] + H+ + NADPH -> (R)-3-Hydroxyoctanoyl-[acyl-carrier protein] + NADP+  (cytosol)
   Genes: M896_050480-t26_1-p1 or M896_091150-t26_1-p1

12. Acyl-[acyl-carrier-protein] synthetase (n-C14:0) (AACPS1), EC 6.2.1.20
   Acyl carrier protein + ATP + Tetradecanoate (n-C14:0) -> AMP + Myristoyl-ACP (n-C14:0ACP) + Diphosphate  (cytosol)
   Genes: M896_050830-t26_1-p1

13. Acyl-[acyl-carrier-protein] synthetase  (n-C16:0) (AACPS3), EC 6.2.1.20
   Acyl carrier protein + ATP + Hexadecanoate (n-C16:0) -> AMP + Palmitoyl-ACP (n-C16:0ACP) + Diphosphate  (cytosol)
   Genes: M896_050830-t26_1-p1

14. Acyl-[acyl-carrier-protein] synthetase  (n-C16:1) (AACPS4)
   Acyl carrier protein + ATP + Hexadecenoate (n-C16:1) -> AMP + Cis-hexadec-9-enoyl-[acyl-carrier protein] (n-C16:1) + Diphosphate  (cytosol)
   Genes: M896_050830-t26_1-p1

15. Acyl-[acyl-carrier-protein] synthetase  (n-C12:0) (AACPS7), EC 6.2.1.
   Acyl carrier protein + ATP + Dodecanoate (n-C12:0) -> AMP + Dodecanoyl-ACP (n-C12:0ACP) + Diphosphate  (cytosol)
   Genes: M896_050830-t26_1-p1

16. UTP-glucose-1-phosphate uridylyltransferase (irreversible) (GALUi), EC 2.7.7.64, 2.7.7.9
   D-Glucose 1-phosphate + H+ + UTP -> Diphosphate + UDPglucose  (cytosol)
   Genes: M896_031460-t26_1-p1 or M896_120560-t26_1-p1

17. 3-oxoacyl-[acyl-carrier-protein] reductase (n-C12:1) (3OAR121), EC 1.1.1.100
   3-oxo-cis-dodec-5-enoyl-[acyl-carrier protein] + H+ + NADPH -> (R)-3-hydroxy-cis-dodec-5-enoyl-[acyl-carrier protein] + NADP+  (cytosol)
   Genes: M896_050480-t26_1-p1 or M896_091150-t26_1-p1

18. 3-oxoacyl-[acyl-carrier-protein] reductase (n-C16:0) (3OAR160), EC 2.3.1.-, 2.3.1.86, 2.3.1.85, 1.1.1.100
   3-Oxohexadecanoyl-[acyl-carrier protein] + H+ + NADPH -> R-3-hydroxypalmitoyl-[acyl-carrier protein] + NADP+  (cytosol)
   Genes: M896_050480-t26_1-p1 or M896_091150-t26_1-p1

19. 3-oxoacyl-[acyl-carrier-protein] reductase (n-C18:0) (3OAR180), EC 1.1.1.100
   3-Oxooctadecanoyl-[acyl-carrier protein] + H+ + NADPH -> (R)-3-Hydroxyoctadecanoyl-[acyl-carrier protein] + NADP+  (cytosol)
   Genes: M896_050480-t26_1-p1 or M896_091150-t26_1-p1

20. Glucose-1-phosphate thymidylyltransferase (G1PTT), EC 2.7.7.24
   DTTP + D-Glucose 1-phosphate + H+ -> DTDPglucose + Diphosphate  (cytosol)
   Genes: M896_120560-t26_1-p1

21. Phosphoglucosamine mutase (PGAMT), EC 5.4.2.10
   D-Glucosamine 1-phosphate -> D-Glucosamine 6-phosphate  (cytosol)
   Genes: M896_010540-t26_1-p1

22. 3-oxoacyl-[acyl-carrier-protein] reductase (n-C10:0) (3OAR100), EC 2.3.1.-, 2.3.1.86, 2.3.1.85, 1.1.1.100
   3-Oxodecanoyl-[acyl-carrier protein] + H+ + NADPH -> (R)-3-Hydroxydecanoyl-[acyl-carrier protein] + NADP+  (cytosol)
   Genes: M896_050480-t26_1-p1 or M896_091150-t26_1-p1

23. 3-oxoacyl-[acyl-carrier-protein] reductase (n-C18:1) (3OAR181), EC 1.1.1.100
   3-oxo-cis-vacc-11-enoyl-[acyl-carrier protein] + H+ + NADPH -> (R)-3-hydroxy-cis-vacc-11-enoyl-[acyl-carrier protein] + NADP+  (cytosol)
   Genes: M896_050480-t26_1-p1 or M896_091150-t26_1-p1

24. 3-oxoacyl-[acyl-carrier-protein] reductase (n-C4:0) (3OAR40), EC 1.1.1.100
   Acetoacetyl-ACP + H+ + NADPH -> (3R)-3-Hydroxyacyl-[acyl-carrier protein] + NADP+  (cytosol)
   Genes: M896_050480-t26_1-p1 or M896_091150-t26_1-p1

25. 3-oxoacyl-[acyl-carrier-protein] reductase (n-C6:0) (3OAR60), EC 2.3.1.-, 2.3.1.86, 2.3.1.85, 1.1.1.100
   3-Oxohexanoyl-[acyl-carrier protein] + H+ + NADPH -> (R)-3-Hydroxyhexanoyl-[acyl-carrier protein] + NADP+  (cytosol)
   Genes: M896_050480-t26_1-p1 or M896_091150-t26_1-p1

26. Acyl-[acyl-carrier-protein] synthetase  (n-C14:1) (AACPS2), EC 6.2.1.20
   Acyl carrier protein + ATP + Tetradecenoate (n-C14:1) -> AMP + Diphosphate + Cis-tetradec-7-enoyl-[acyl-carrier protein] (n-C14:1)  (cytosol)
   Genes: M896_050830-t26_1-p1

27. Acyl-[acyl-carrier-protein] synthetase  (n-C10:0) (AACPS8), EC 6.2.1.20
   Acyl carrier protein + ATP + Decanoate (n-C10:0) -> AMP + Decanoyl-ACP (n-C10:0ACP) + Diphosphate  (cytosol)
   Genes: M896_050830-t26_1-p1

28. Glutamine-fructose-6-phosphate transaminase (GF6PTA), EC 2.6.1.16
   D-Fructose 6-phosphate + L-Glutamine -> D-Glucosamine 6-phosphate + L-Glutamate  (cytosol)
   Genes: M896_081250-t26_1-p1

Genes: M896_050480-t26_1-p1, M896_091150-t26_1-p1, M896_050830-t26_1-p1, M896_120560-t26_1-p1, M896_031460-t26_1-p1, M896_010540-t26_1-p1, M896_121670-t26_1-p1, M896_081250-t26_1-p1